A KEGG organism pathway
Organism: Pseudomonas fortuita (Prokaryotes > Bacteria > other Gammaproteobacteria > Pseudomonas) (part 1 of 2)
Genes are placed on KEGG's reference pathway by orthology. The organism may not use every step.

## Reaction sequence 1
(1) L-Glutamate => L-Glutamyl-tRNA(Glu). tRNA(Glu) + L-Glutamate + ATP <=> L-Glutamyl-tRNA(Glu) + Diphosphate + AMP (R05578, EC 6.1.1.17). Catalysed by glutamyl-tRNA synthetase: gltX (OZ911_07345).
(2) L-Glutamyl-tRNA(Glu) => (S)-4-Amino-5-oxopentanoate. L-Glutamyl-tRNA(Glu) + NADPH + H+ <=> (S)-4-Amino-5-oxopentanoate + tRNA(Glu) + NADP+ (R04109, EC 1.2.1.70). Catalysed by glutamyl-tRNA reductase: hemA (OZ911_03780).
(3) (S)-4-Amino-5-oxopentanoate => 5-Aminolevulinate. 5-Aminolevulinate <=> (S)-4-Amino-5-oxopentanoate (R02272, EC 5.4.3.8). Catalysed by glutamate-1-semialdehyde 2,1-aminomutase: hemL (OZ911_25575).
(4) 5-Aminolevulinate => Porphobilinogen. 2 5-Aminolevulinate <=> Porphobilinogen + 2 H2O (R00036, EC 4.2.1.24). Catalysed by porphobilinogen synthase: hemB (OZ911_13215).
(5) Porphobilinogen => Hydroxymethylbilane. 4 Porphobilinogen + H2O <=> Hydroxymethylbilane + 4 Ammonia (R00084, EC 2.5.1.61). Catalysed by hydroxymethylbilane synthase: hemC (OZ911_00980).
(6) Hydroxymethylbilane => Uroporphyrinogen III. Hydroxymethylbilane <=> Uroporphyrinogen III + H2O (R03165, EC 4.2.1.75). Catalysed by uroporphyrinogen-III synthase: OZ911_00985.
(7) Uroporphyrinogen III => Coproporphyrinogen III. Uroporphyrinogen III <=> Coproporphyrinogen III + 4 CO2 (R03197, EC 4.1.1.37). Catalysed by uroporphyrinogen decarboxylase: hemE (OZ911_27015).
(8) Coproporphyrinogen III => Protoporphyrinogen IX. Coproporphyrinogen III + Oxygen <=> Protoporphyrinogen IX + 2 CO2 + 2 H2O (R03220, EC 1.3.3.3). Catalysed by coproporphyrinogen III oxidase: hemF (OZ911_00345). Alternatively: Coproporphyrinogen III + 2 S-Adenosyl-L-methionine <=> Protoporphyrinogen IX + 2 CO2 + 2 L-Methionine + 2 5'-Deoxyadenosine (R06895, EC 1.3.98.3). Catalysed by oxygen-independent coproporphyrinogen III oxidase: hemN (OZ911_20325).
(9) Protoporphyrinogen IX => Protoporphyrin. Protoporphyrinogen IX + 3 Acceptor <=> Protoporphyrin + 3 Reduced acceptor (R12605, EC 1.3.99.-). Catalysed by protoporphyrinogen IX oxidase: hemJ (OZ911_02340).
(10) Protoporphyrin => Heme. Protoporphyrin + Fe2+ <=> Heme + 2 H+ (R00310, EC 4.98.1.1). Catalysed by protoporphyrin/coproporphyrin ferrochelatase: hemH (OZ911_03840).

## Reaction sequence 2
(1) Cob(II)yrinate a,c diamide => Adenosyl cobyrinate a,c diamide. 2 ATP + 2 Cob(II)yrinate a,c diamide + [Reduced NADPH---hemoprotein reductase] <=> 2 Triphosphate + 2 Adenosyl cobyrinate a,c diamide + [Oxidized NADPH---hemoprotein reductase] (R12184, EC 2.5.1.17). Catalysed by cob(I)alamin adenosyltransferase: OZ911_23620; cob(I)alamin adenosyltransferase: cobO (OZ911_05970).
(2) Adenosyl cobyrinate a,c diamide => Adenosyl cobyrinate hexaamide. Adenosyl cobyrinate a,c diamide + 4 L-Glutamine + 4 ATP + 4 H2O <=> Adenosyl cobyrinate hexaamide + 4 L-Glutamate + 4 Orthophosphate + 4 ADP (R05225, EC 6.3.5.10). Catalysed by adenosylcobyric acid synthase: OZ911_05995.
(3) Adenosyl cobyrinate hexaamide => Adenosyl cobinamide. ATP + Adenosyl cobyrinate hexaamide + (R)-1-Aminopropan-2-ol <=> ADP + Orthophosphate + Adenosyl cobinamide (R07302, EC 6.3.1.10). Catalysed by cobalamin biosynthesis protein CobC: cobD (OZ911_05990); adenosylcobinamide-phosphate synthase: cbiB (OZ911_05985).
(4) Adenosyl cobinamide => Adenosyl cobinamide phosphate. Adenosyl cobinamide + ATP <=> Adenosyl cobinamide phosphate + ADP (R05221, EC 2.7.1.156). Catalysed by adenosylcobinamide kinase / adenosylcobinamide-phosphate guanylyltransferase: cobU (OZ911_06000). Alternatively: Adenosyl cobinamide + GTP <=> Adenosyl cobinamide phosphate + GDP (R06558, EC 2.7.1.156). Catalysed by adenosylcobinamide kinase / adenosylcobinamide-phosphate guanylyltransferase: cobU.
Alternative to steps 3-4: Adenosyl cobyrinate hexaamide => Adenosyl cobinamide phosphate. Adenosyl cobyrinate hexaamide + D-1-Aminopropan-2-ol O-phosphate + ATP <=> Adenosyl cobinamide phosphate + ADP + Orthophosphate (R06529, EC 6.3.1.10). Catalysed by cobalamin biosynthesis protein CobC: cobD; adenosylcobinamide-phosphate synthase: cbiB.
(5) Adenosyl cobinamide phosphate => Adenosine-GDP-cobinamide. Adenosyl cobinamide phosphate + GTP <=> Adenosine-GDP-cobinamide + Diphosphate (R05222, EC 2.7.7.62). Catalysed by adenosylcobinamide kinase / adenosylcobinamide-phosphate guanylyltransferase: cobU.
(6) New starting compound: Dimethylbenzimidazole => N1-(5-Phospho-alpha-D-ribosyl)-5,6-dimethylbenzimidazole. Nicotinate D-ribonucleotide + Dimethylbenzimidazole <=> Nicotinate + N1-(5-Phospho-alpha-D-ribosyl)-5,6-dimethylbenzimidazole + H+ (R04148, EC 2.4.2.21). Catalysed by nicotinate-nucleotide--dimethylbenzimidazole phosphoribosyltransferase: cobT (OZ911_06005).
(7) N1-(5-Phospho-alpha-D-ribosyl)-5,6-dimethylbenzimidazole => alpha-Ribazole. N1-(5-Phospho-alpha-D-ribosyl)-5,6-dimethylbenzimidazole + H2O <=> alpha-Ribazole + Orthophosphate (R04594, EC 3.1.3.73). Catalysed by alpha-ribazole phosphatase: cobC (OZ911_06010).
(8) Adenosine-GDP-cobinamide + alpha-Ribazole => Cobamide coenzyme. Cobamide coenzyme + GMP <=> Adenosine-GDP-cobinamide + alpha-Ribazole (R05223, EC 2.7.8.26). Catalysed by adenosylcobinamide-GDP ribazoletransferase: OZ911_06015.

## Reaction sequence 3
(1) GTP => 2,5-Diamino-6-(5-phospho-D-ribosylamino)pyrimidin-4(3H)-one. GTP + 4 H2O <=> Formate + 2,5-Diamino-6-(5-phospho-D-ribosylamino)pyrimidin-4(3H)-one + 2 Orthophosphate (R00425, EC 3.5.4.25). Catalysed by GTP cyclohydrolase II: ribA (OZ911_02840); 3,4-dihydroxy 2-butanone 4-phosphate synthase / GTP cyclohydrolase II: ribBA (OZ911_02810), ribBA (OZ911_17570).
(2) 2,5-Diamino-6-(5-phospho-D-ribosylamino)pyrimidin-4(3H)-one => 5-Amino-6-(5'-phosphoribosylamino)uracil. 2,5-Diamino-6-(5-phospho-D-ribosylamino)pyrimidin-4(3H)-one + H2O <=> 5-Amino-6-(5'-phosphoribosylamino)uracil + Ammonia (R03459, EC 3.5.4.26). Catalysed by diaminohydroxyphosphoribosylaminopyrimidine deaminase / 5-amino-6-(5-phosphoribosylamino)uracil reductase: ribD (OZ911_02800).
(3) 5-Amino-6-(5'-phosphoribosylamino)uracil => 5-Amino-6-(5'-phospho-D-ribitylamino)uracil. 5-Amino-6-(5'-phospho-D-ribitylamino)uracil + NADP+ <=> 5-Amino-6-(5'-phosphoribosylamino)uracil + NADPH + H+ (R03458, EC 1.1.1.193). Catalysed by diaminohydroxyphosphoribosylaminopyrimidine deaminase / 5-amino-6-(5-phosphoribosylamino)uracil reductase: ribD.
(4) 5-Amino-6-(5'-phospho-D-ribitylamino)uracil => 5-Amino-6-(1-D-ribitylamino)uracil. 5-Amino-6-(5'-phospho-D-ribitylamino)uracil + H2O <=> 5-Amino-6-(1-D-ribitylamino)uracil + Orthophosphate (R07280, EC 3.1.3.104). Catalysed by FMN hydrolase / 5-amino-6-(5-phospho-D-ribitylamino)uracil phosphatase: OZ911_27955.
(5) New starting compound: D-Ribulose 5-phosphate => L-3,4-Dihydroxybutan-2-one 4-phosphate. D-Ribulose 5-phosphate <=> L-3,4-Dihydroxybutan-2-one 4-phosphate + Formate (R07281, EC 4.1.99.12). Catalysed by 3,4-dihydroxy 2-butanone 4-phosphate synthase: ribB (OZ911_02875); 3,4-dihydroxy 2-butanone 4-phosphate synthase / GTP cyclohydrolase II: ribBA.
(6) 5-Amino-6-(1-D-ribitylamino)uracil + L-3,4-Dihydroxybutan-2-one 4-phosphate => 6,7-Dimethyl-8-(D-ribityl)lumazine. 5-Amino-6-(1-D-ribitylamino)uracil + L-3,4-Dihydroxybutan-2-one 4-phosphate <=> 6,7-Dimethyl-8-(D-ribityl)lumazine + 2 H2O + Orthophosphate (R04457, EC 2.5.1.78). Catalysed by 6,7-dimethyl-8-ribityllumazine synthase: ribE (OZ911_02815).
(7) 6,7-Dimethyl-8-(D-ribityl)lumazine => Riboflavin. 2 6,7-Dimethyl-8-(D-ribityl)lumazine <=> Riboflavin + 5-Amino-6-(1-D-ribitylamino)uracil (R00066, EC 2.5.1.9). Catalysed by riboflavin synthase: OZ911_02805, OZ911_13230.
(8) Riboflavin => FMN. ATP + Riboflavin <=> ADP + FMN (R00549, EC 2.7.1.26). Catalysed by riboflavin kinase / FMN adenylyltransferase: ribF (OZ911_03270).
(9) FMN => FAD. ATP + FMN <=> Diphosphate + FAD (R00161, EC 2.7.7.2). Catalysed by riboflavin kinase / FMN adenylyltransferase: ribF.

## Reaction sequence 4
(1) Chorismate <=> 4-Hydroxybenzoate. 4-Hydroxybenzoate + Pyruvate <=> Chorismate (R01302, EC 4.1.3.40). Catalysed by chorismate lyase: OZ911_28345.
(2) 4-Hydroxybenzoate + all-trans-Polyprenyl diphosphate => 4-Hydroxy-3-polyprenylbenzoate. all-trans-Polyprenyl diphosphate + 4-Hydroxybenzoate <=> 4-Hydroxy-3-polyprenylbenzoate + Diphosphate (R05000, EC 2.5.1.39). Catalysed by 4-hydroxybenzoate polyprenyltransferase: ubiA (OZ911_28350).
(3) 4-Hydroxy-3-polyprenylbenzoate => 2-Polyprenylphenol. 2-Polyprenylphenol + CO2 <=> 4-Hydroxy-3-polyprenylbenzoate (R04985, EC 4.1.1.98). Catalysed by 4-hydroxy-3-polyprenylbenzoate decarboxylase: ubiD (OZ911_27855); flavin prenyltransferase: ubiX (OZ911_02965).
(4) 2-Polyprenylphenol => 2-Polyprenyl-6-hydroxyphenol. 2-Polyprenylphenol + NADPH + H+ + Oxygen <=> 2-Polyprenyl-6-hydroxyphenol + NADP+ + H2O (R08768, EC 1.14.13.240). Catalysed by 2-polyprenylphenol 6-hydroxylase: OZ911_27765.
(5) 2-Polyprenyl-6-hydroxyphenol => 2-Polyprenyl-6-methoxyphenol. 2-Polyprenyl-6-hydroxyphenol + S-Adenosyl-L-methionine <=> 2-Polyprenyl-6-methoxyphenol + S-Adenosyl-L-homocysteine (R08769, EC 2.1.1.222). Catalysed by 2-polyprenyl-6-hydroxyphenyl methylase / 3-demethylubiquinone-9 3-methyltransferase: OZ911_06410.
(6) 2-Polyprenyl-6-methoxyphenol => 2-Methoxy-6-all-trans-polyprenyl-1,4-benzoquinol. 2-Polyprenyl-6-methoxyphenol + Oxygen <=> 2-Methoxy-6-all-trans-polyprenyl-1,4-benzoquinol + H2O (R12658, EC 1.14.13.-). Catalysed by 2-octaprenyl-6-methoxyphenol hydroxylase: ubiH (OZ911_27775).
(7) 2-Methoxy-6-all-trans-polyprenyl-1,4-benzoquinol => 5-Methoxy-2-methyl-3-(all-trans-polyprenyl)benzene-1,4-diol. S-Adenosyl-L-methionine + 2-Methoxy-6-all-trans-polyprenyl-1,4-benzoquinol <=> S-Adenosyl-L-homocysteine + 5-Methoxy-2-methyl-3-(all-trans-polyprenyl)benzene-1,4-diol (R09737, EC 2.1.1.201). Catalysed by demethylmenaquinone methyltransferase / 2-methoxy-6-polyprenyl-1,4-benzoquinol methylase: ubiE (OZ911_26715).
(8) 5-Methoxy-2-methyl-3-(all-trans-polyprenyl)benzene-1,4-diol => 3-Demethylubiquinol. 5-Methoxy-2-methyl-3-(all-trans-polyprenyl)benzene-1,4-diol + Reduced acceptor + Oxygen <=> 3-Demethylubiquinol + Acceptor + H2O (R12067, EC 1.14.99.60). Catalysed by 3-demethoxyubiquinol 3-hydroxylase: coq7 (OZ911_02320).
(9) 3-Demethylubiquinol => Ubiquinol. S-Adenosyl-L-methionine + 3-Demethylubiquinol <=> S-Adenosyl-L-homocysteine + Ubiquinol (R12657, EC 2.1.1.64). Catalysed by 2-polyprenyl-6-hydroxyphenyl methylase / 3-demethylubiquinone-9 3-methyltransferase: OZ911_06410.

## Reaction sequence 5
(1) L-Glutamyl-tRNA(Glu) => (S)-4-Amino-5-oxopentanoate. Reaction R04109 (hemA), as in step 2 of reaction sequence 1.
(2) (S)-4-Amino-5-oxopentanoate => 5-Aminolevulinate. Reaction R02272 (hemL), as in step 3 of reaction sequence 1.
(3) 5-Aminolevulinate => Porphobilinogen. Reaction R00036 (hemB), as in step 4 of reaction sequence 1.
(4) Porphobilinogen => Hydroxymethylbilane. Reaction R00084 (hemC), as in step 5 of reaction sequence 1.
(5) Hydroxymethylbilane => Uroporphyrinogen III. Reaction R03165 (OZ911_00985), as in step 6 of reaction sequence 1.
(6) Uroporphyrinogen III => Precorrin 2. 2 S-Adenosyl-L-methionine + Uroporphyrinogen III <=> 2 S-Adenosyl-L-homocysteine + Precorrin 2 (R03194, EC 2.1.1.107). Catalysed by uroporphyrin-III C-methyltransferase / precorrin-2 dehydrogenase / sirohydrochlorin ferrochelatase: cysG (OZ911_19110); uroporphyrin-III C-methyltransferase: OZ911_00990.
(7) Precorrin 2 => Sirohydrochlorin. Precorrin 2 + NAD+ <=> Sirohydrochlorin + NADH + H+ (R03947, EC 1.3.1.76). Catalysed by uroporphyrin-III C-methyltransferase / precorrin-2 dehydrogenase / sirohydrochlorin ferrochelatase: cysG.
(8) Sirohydrochlorin => Siroheme. Siroheme + 2 H+ <=> Fe2+ + Sirohydrochlorin (R02864, EC 4.99.1.4). Catalysed by uroporphyrin-III C-methyltransferase / precorrin-2 dehydrogenase / sirohydrochlorin ferrochelatase: cysG.

## Reaction sequence 6
(1) D-Erythrose 4-phosphate <=> 4-Phospho-D-erythronate. D-Erythrose 4-phosphate + NAD+ + H2O <=> 4-Phospho-D-erythronate + NADH + H+ (R01825, EC 1.2.1.72). Catalysed by D-erythrose 4-phosphate dehydrogenase: epd (OZ911_26475).
(2) 4-Phospho-D-erythronate <=> 2-Oxo-3-hydroxy-4-phosphobutanoate. 4-Phospho-D-erythronate + NAD+ <=> 2-Oxo-3-hydroxy-4-phosphobutanoate + NADH + H+ (R04210, EC 1.1.1.290). Catalysed by erythronate-4-phosphate dehydrogenase: pdxB (OZ911_07975).
(3) 2-Oxo-3-hydroxy-4-phosphobutanoate <=> O-Phospho-4-hydroxy-L-threonine. O-Phospho-4-hydroxy-L-threonine + 2-Oxoglutarate <=> 2-Oxo-3-hydroxy-4-phosphobutanoate + L-Glutamate (R05085, EC 2.6.1.52). Catalysed by phosphoserine aminotransferase: serC (OZ911_06425).
(4) O-Phospho-4-hydroxy-L-threonine => 2-Amino-3-oxo-4-phosphonooxybutyrate. O-Phospho-4-hydroxy-L-threonine + NAD+ <=> 2-Amino-3-oxo-4-phosphonooxybutyrate + NADH + H+ (R05681, EC 1.1.1.262). Catalysed by 4-hydroxythreonine-4-phosphate dehydrogenase: pdxA (OZ911_02200).
(5) 2-Amino-3-oxo-4-phosphonooxybutyrate => 3-Amino-2-oxopropyl phosphate. 2-Amino-3-oxo-4-phosphonooxybutyrate <=> 3-Amino-2-oxopropyl phosphate + CO2 (R07406, EC 1.1.1.262). Catalysed by 4-hydroxythreonine-4-phosphate dehydrogenase: pdxA.
(6) 3-Amino-2-oxopropyl phosphate => Pyridoxine phosphate. 3-Amino-2-oxopropyl phosphate + 1-Deoxy-D-xylulose 5-phosphate <=> Pyridoxine phosphate + Orthophosphate + 2 H2O (R05838, EC 2.6.99.2). Catalysed by pyridoxine 5-phosphate synthase: pdxJ (OZ911_22955).
(7) Pyridoxine phosphate => Pyridoxal phosphate. Pyridoxine phosphate + Oxygen <=> Hydrogen peroxide + Pyridoxal phosphate (R00278, EC 1.4.3.5). Catalysed by pyridoxamine 5'-phosphate oxidase: pdxH (OZ911_22530).

## Reaction sequence 7
(1) UMP <=> UDP. ATP + UMP <=> ADP + UDP (R00158, EC 2.7.4.22). Catalysed by uridylate kinase: pyrH (OZ911_05600).
(2) UDP <=> UTP. ATP + UDP <=> ADP + UTP (R00156, EC 2.7.4.6). Catalysed by nucleoside-diphosphate kinase: ndk (OZ911_04360).
(3) UTP => CTP. ATP + UTP + Ammonia <=> ADP + Orthophosphate + CTP (R00571, EC 6.3.4.2). Catalysed by CTP synthase: OZ911_05680. Alternatively: ATP + UTP + L-Glutamine + H2O <=> ADP + Orthophosphate + CTP + L-Glutamate (R00573, EC 6.3.4.2). Catalysed by CTP synthase: OZ911_05680.
(4) CTP <=> CDP. ATP + CDP <=> ADP + CTP (R00570, EC 2.7.4.6). Catalysed by nucleoside-diphosphate kinase: ndk.

## Reaction sequence 8
(1) L-Aspartate => Iminoaspartate. L-Aspartate + Oxygen <=> Iminoaspartate + Hydrogen peroxide (R00481, EC 1.4.3.16). Catalysed by L-aspartate oxidase: nadB (OZ911_23005).
(2) Iminoaspartate => Quinolinate. Quinolinate + 2 H2O + Orthophosphate <=> Iminoaspartate + Glycerone phosphate (R04292, EC 2.5.1.72). Catalysed by quinolinate synthase: nadA (OZ911_21980).
(3) Quinolinate => Nicotinate D-ribonucleotide. Nicotinate D-ribonucleotide + Diphosphate + CO2 <=> Quinolinate + 5-Phospho-alpha-D-ribose 1-diphosphate (R03348, EC 2.4.2.19). Catalysed by nicotinate-nucleotide pyrophosphorylase (carboxylating): nadC (OZ911_04020).
(4) Nicotinate D-ribonucleotide => Deamino-NAD+. ATP + Nicotinate D-ribonucleotide <=> Diphosphate + Deamino-NAD+ (R03005, EC 2.7.7.18). Catalysed by nicotinate-nucleotide adenylyltransferase: nadD (OZ911_25705).
(5) Deamino-NAD+ => NAD+. ATP + Deamino-NAD+ + Ammonia <=> AMP + Diphosphate + NAD+ (R00189, EC 6.3.1.5). Catalysed by NAD+ synthase: nadE (OZ911_26015).

## Reaction sequence 9
(1) Pantothenate => D-4'-Phosphopantothenate. ATP + Pantothenate <=> ADP + D-4'-Phosphopantothenate (R03018, EC 2.7.1.33). Catalysed by type III pantothenate kinase: OZ911_02390.
(2) D-4'-Phosphopantothenate => (R)-4'-Phosphopantothenoyl-L-cysteine. CTP + D-4'-Phosphopantothenate + L-Cysteine <=> CMP + Diphosphate + (R)-4'-Phosphopantothenoyl-L-cysteine (R04231, EC 6.3.2.5). Catalysed by phosphopantothenoylcysteine decarboxylase / phosphopantothenate---cysteine ligase: coaBC (OZ911_28205).
(3) (R)-4'-Phosphopantothenoyl-L-cysteine => Pantetheine 4'-phosphate. (R)-4'-Phosphopantothenoyl-L-cysteine <=> Pantetheine 4'-phosphate + CO2 (R03269, EC 4.1.1.36). Catalysed by phosphopantothenoylcysteine decarboxylase / phosphopantothenate---cysteine ligase: coaBC.
(4) Pantetheine 4'-phosphate => Dephospho-CoA. ATP + Pantetheine 4'-phosphate <=> Diphosphate + Dephospho-CoA (R03035, EC 2.7.7.3). Catalysed by pantetheine-phosphate adenylyltransferase: coaD (OZ911_27255).
(5) Dephospho-CoA => CoA. ATP + Dephospho-CoA <=> ADP + CoA (R00130, EC 2.7.1.24). Catalysed by dephospho-CoA kinase: coaE (OZ911_03405).

## Reaction sequence 10
(1) Pimeloyl-[acyl-carrier protein] => 8-Amino-7-oxononanoate. Pimeloyl-[acyl-carrier protein] + L-Alanine <=> 8-Amino-7-oxononanoate + Acyl-carrier protein + CO2 (R10124, EC 2.3.1.47). Catalysed by 8-amino-7-oxononanoate synthase: bioF (OZ911_01940).
(2) New starting compound: Pimeloyl-CoA => 8-Amino-7-oxononanoate. Pimeloyl-CoA + L-Alanine <=> 8-Amino-7-oxononanoate + CoA + CO2 (R03210, EC 2.3.1.47). Catalysed by 8-amino-7-oxononanoate synthase: bioF.
(3) 8-Amino-7-oxononanoate => 7,8-Diaminononanoate. S-Adenosyl-L-methionine + 8-Amino-7-oxononanoate <=> S-Adenosyl-4-methylthio-2-oxobutanoate + 7,8-Diaminononanoate (R03231, EC 2.6.1.62). Catalysed by adenosylmethionine---8-amino-7-oxononanoate aminotransferase: OZ911_26580.
(4) 7,8-Diaminononanoate => Dethiobiotin. ATP + 7,8-Diaminononanoate + CO2 <=> ADP + Orthophosphate + Dethiobiotin (R03182, EC 6.3.3.3). Catalysed by dethiobiotin synthetase: bioD (OZ911_01955).
(5) Dethiobiotin => Biotin. Dethiobiotin + Sulfur donor + 2 S-Adenosyl-L-methionine + 2 e- + 2 H+ <=> Biotin + 2 L-Methionine + 2 5'-Deoxyadenosine (R01078, EC 2.8.1.6). Catalysed by biotin synthase: bioB (OZ911_01935).

## Reaction sequence 11
(1) GTP => (8S)-3',8-Cyclo-7,8-dihydroguanosine 5'-triphosphate. GTP + S-Adenosyl-L-methionine + Reduced acceptor <=> (8S)-3',8-Cyclo-7,8-dihydroguanosine 5'-triphosphate + 5'-Deoxyadenosine + L-Methionine + Acceptor (R09394, EC 4.1.99.22). Catalysed by GTP 3',8-cyclase: OZ911_07300, moaA (OZ911_21765).
(2) (8S)-3',8-Cyclo-7,8-dihydroguanosine 5'-triphosphate => Precursor Z. (8S)-3',8-Cyclo-7,8-dihydroguanosine 5'-triphosphate + H2O <=> Precursor Z + Diphosphate (R11372, EC 4.6.1.17). Catalysed by cyclic pyranopterin monophosphate synthase: moaC (OZ911_23920).
(3) Precursor Z => Molybdopterin. Precursor Z + 2 Thiocarboxy-[sulfur-carrier protein] <=> Molybdopterin + 2 Sulfur-carrier protein (R09395, EC 2.8.1.12). Catalysed by molybdopterin synthase catalytic subunit: moaE (OZ911_23910).
(4) Molybdopterin => Adenylated molybdopterin. ATP + Molybdopterin <=> Diphosphate + Adenylated molybdopterin (R09726, EC 2.7.7.75). Catalysed by molybdopterin adenylyltransferase: moaB (OZ911_08005), moaB (OZ911_21780).
(5) Adenylated molybdopterin => Molybdoenzyme molybdenum cofactor. Adenylated molybdopterin + Molybdate <=> Molybdoenzyme molybdenum cofactor + AMP + H2O (R09735, EC 2.10.1.1). Catalysed by molybdopterin molybdotransferase: OZ911_08010.

## Reaction sequence 12
(1) IMP => N6-(1,2-Dicarboxyethyl)-AMP. GTP + IMP + L-Aspartate <=> GDP + Orthophosphate + N6-(1,2-Dicarboxyethyl)-AMP (R01135, EC 6.3.4.4). Catalysed by adenylosuccinate synthase: OZ911_26100.
(2) N6-(1,2-Dicarboxyethyl)-AMP => AMP. N6-(1,2-Dicarboxyethyl)-AMP <=> Fumarate + AMP (R01083, EC 4.3.2.2). Catalysed by adenylosuccinate lyase: purB (OZ911_19195).
(3) AMP => ADP. ATP + AMP <=> 2 ADP (R00127, EC 2.7.4.3). Catalysed by adenylate kinase: adk (OZ911_05450).
(4) ADP => ATP. ATP + NDP <=> ADP + Nucleoside triphosphate (R00331, EC 2.7.4.6). Catalysed by nucleoside-diphosphate kinase: ndk.

## Reaction sequence 13
(1) Octanoyl-[acp] => [Lipoyl-carrier protein E2]-N6-octanoyl-L-lysine. Octanoyl-[acp] + Lipoyl-carrier protein E2 <=> [Lipoyl-carrier protein E2]-N6-octanoyl-L-lysine + Acyl-carrier protein (R12427, EC 2.3.1.181). Catalysed by lipoyl(octanoyl) transferase: lipB (OZ911_25655).
(2) [Lipoyl-carrier protein E2]-N6-octanoyl-L-lysine => Enzyme N6-(dihydrolipoyl)lysine. [Lipoyl-carrier protein E2]-N6-octanoyl-L-lysine + [Fe-S] cluster scaffold protein carrying a [4Fe-4S]2+ cluster + 2 S-Adenosyl-L-methionine + 2 Reduced [2Fe-2S] ferredoxin + 8 H+ <=> Enzyme N6-(dihydrolipoyl)lysine + [Fe-S] cluster scaffold protein + 2 Hydrogen sulfide + 4 Fe2+ + 2 L-Methionine + 2 5'-Deoxyadenosine + 2 Oxidized [2Fe-2S] ferredoxin (R12423, EC 2.8.1.8). Catalysed by lipoyl synthase: lipA (OZ911_11445), lipA (OZ911_25650).
(3) From the substrate of step 1: Octanoyl-[acp] => [Glycine cleavage system H]-N6-octanoyl-L-lysine. Octanoyl-[acp] + Glycine cleavage system H <=> [Glycine cleavage system H]-N6-octanoyl-L-lysine + Acyl-carrier protein (R12428, EC 2.3.1.181). Catalysed by lipoyl(octanoyl) transferase: lipB.
(4) [Glycine cleavage system H]-N6-octanoyl-L-lysine => Dihydrolipoylprotein. [Glycine cleavage system H]-N6-octanoyl-L-lysine + [Fe-S] cluster scaffold protein carrying a [4Fe-4S]2+ cluster + 2 S-Adenosyl-L-methionine + 2 Reduced [2Fe-2S] ferredoxin + 8 H+ <=> Dihydrolipoylprotein + [Fe-S] cluster scaffold protein + 2 Hydrogen sulfide + 4 Fe2+ + 2 L-Methionine + 2 5'-Deoxyadenosine + 2 Oxidized [2Fe-2S] ferredoxin (R12424, EC 2.8.1.8). Catalysed by lipoyl synthase: lipA.

## Reaction sequence 14
(1) L-Glutamate => gamma-L-Glutamyl-L-cysteine. ATP + L-Glutamate + L-Cysteine <=> ADP + Orthophosphate + gamma-L-Glutamyl-L-cysteine (R00894, EC 6.3.2.2). Catalysed by glutamate---cysteine ligase: gshA (OZ911_01305).
(2) gamma-L-Glutamyl-L-cysteine => Glutathione. ATP + gamma-L-Glutamyl-L-cysteine + Glycine <=> ADP + Orthophosphate + Glutathione (R00497, EC 6.3.2.3). Catalysed by glutathione synthase: gshB (OZ911_26625).

## Reaction sequence 15 (genes listed for only part of it)
(1) Uroporphyrinogen III => Precorrin 2. Reaction R03194 (cysG, OZ911_00990), as in step 6 of reaction sequence 5.
(2) Precorrin 2 => Sirohydrochlorin. Reaction R03947 (cysG), as in step 7 of reaction sequence 5.
(3) Sirohydrochlorin => Cobalt-sirohydrochlorin. Reaction R05807. No gene is listed for this step.
(4) Cobalt-sirohydrochlorin => Cobalt-factor III. Cobalt-sirohydrochlorin + S-Adenosyl-L-methionine <=> Cobalt-factor III + S-Adenosyl-L-homocysteine (R05808, EC 2.1.1.151). Catalysed by precorrin-2/cobalt-factor-2 C20-methyltransferase: OZ911_25805.
(5) Cobalt-factor III => Cobalt-precorrin 4. S-Adenosyl-L-methionine + Cobalt-factor III + Reduced acceptor <=> S-Adenosyl-L-homocysteine + Cobalt-precorrin 4 + Acceptor (R11580, EC 2.1.1.272). Catalysed by cobalt-precorrin 5A hydrolase / cobalt-factor III methyltransferase / precorrin-3B C17-methyltransferase: cobJ (OZ911_25800).
(6) Cobalt-precorrin 4 => Cobalt-precorrin 5A. Cobalt-precorrin 4 + S-Adenosyl-L-methionine <=> Cobalt-precorrin 5A + S-Adenosyl-L-homocysteine (R05810, EC 2.1.1.271). Catalysed by precorrin-4/cobalt-precorrin-4 C11-methyltransferase: cobM (OZ911_13635).

The pathway described above: Biosynthesis of cofactors - Pseudomonas fortuita
KEGG pathway pfou01240
Class: Pathway map
